One subsystem of AGORA2 Escherichia coli 3431, a genome-scale metabolic model of Escherichia coli 3431, version 2.01: 18 reactions and 27 genes.

- 5-hydroxy-L-tryptophan + H+ => CO2 + Serotonin in the cytosol. 5-Hydroxy-L-Tryptophan Decarboxy-Lyase (EC 4.1.1.28), encoded by EC3431_RS13705 or WP_001005586.1.
- 5-hydroxykynurenine + H+ => 5-Hydroxykynurenamine + CO2 in the cytosol. 5-Hydroxykynurenamine Decarboxy-Lyase (EC 4.1.1.28), encoded by WP_001005586.1 or EC3431_RS13705.
- 2 Acetyl-CoA <=> Acetoacetyl-CoA + CoA in the cytosol. Acetyl Coenzyme A C-Acetyltransferase (EC 2.3.1.9), encoded by (EC3431_RS18170 or EC3431_RS04505 or EC3431_RS05090 or WP_000438725.1 or WP_000531952.1) or (EC3431_RS02040 or EC3431_RS18170 or WP_000786547.1 or EC3431_RS04505 or WP_000656030.1 or EC3431_RS05090).
- chorismate + L-glutamine => anthranilate + L-glutamate + H+ + Pyruvate in the cytosol. anthranilate synthase (EC 4.1.3.27), encoded by 670892.3.398_2_5.peg or 670892.3.399_1.peg.
- anthranilate + 5-Phospho-alpha-D-ribose 1-diphosphate => Diphosphate + N-(5-Phospho-D-ribosyl)anthranilate in the cytosol. anthranilate phosphoribosyltransferase (EC 2.4.2.18), encoded by 670892.3.398_2_5.peg.
- N-(5-Phospho-D-ribosyl)anthranilate <=> 1-(2-Carboxyphenylamino)-1-deoxy-D-ribulose 5-phosphate in the cytosol. phosphoribosylanthranilate isomerase (EC 5.3.1.24), encoded by 670892.3.397_9_6.peg.
- 1-(2-Carboxyphenylamino)-1-deoxy-D-ribulose 5-phosphate + H+ => C-(3-Indolyl)-glycerol 3-phosphate + CO2 + H2O in the cytosol. indole-3-glycerol-phosphate synthase (EC 4.1.1.48), encoded by 670892.3.397_9_6.peg.
- C-(3-Indolyl)-glycerol 3-phosphate + L-serine => Glyceraldehyde 3-phosphate + H2O + L-tryptophan in the cytosol. tryptophan synthase (indoleglycerol phosphate) (EC 4.2.1.20), encoded by 670892.3.395_10.peg or 670892.3.396_11.peg.
- C-(3-Indolyl)-glycerol 3-phosphate <=> Glyceraldehyde 3-phosphate + Indole in the cytosol. (1S,2R)-1-C-(indol-3-yl)glycerol 3-phosphate (EC 4.2.1.20), encoded by (EC3431_RS21060 and EC3431_RS21065) or EC3431_RS08815.
- Indole + L-serine => H2O + L-tryptophan in the cytosol. tryptophan synthase (indole) (EC 4.2.1.122, 4.2.1.20), encoded by (EC3431_RS21065 and EC3431_RS21060) or EC3431_RS08815.
- H+ + L-tryptophan => CO2 + Tryptamine in the cytosol. L-Tryptophan Decarboxy-Lyase (EC 4.1.1.28), encoded by WP_001005586.1 or EC3431_RS13705.
- O2 + L-tryptophan => CO2 + H2O + Indole-3-acetamide in the cytosol. Tryptophan 2-monooxygenase (EC 1.13.12.3), no gene assigned.
- H2O + L-tryptophan => Indole + Ammonium + Pyruvate in the cytosol. Tryptophanase (L-tryptophan) irreversible, no gene assigned.
- chorismate + Ammonium => anthranilate + H2O + H+ + Pyruvate in the cytosol. anthranilate synthase 2 (EC 4.1.3.27), encoded by (EC3431_RS21045 and EC3431_RS21050) or (WP_000052206.1 or EC3431_RS08685).
- 5-(beta-Formylethyl)-4,6-dihydroxypicolinate + H2O + NADP+ <=> 5-(beta-Carboxyethyl)-4,6-dihydroxypicolinate + 2 H+ + NADPH in the cytosol. 5-(2-Formylethyl)-4,6-dihydroxypicolinate: NADP+ Oxidoreductase, encoded by WP_000799956.1 or EC3431_RS00790.
- 5-(beta-Formylethyl)-4,6-dihydroxypicolinate + H2O + NAD+ <=> 5-(beta-Carboxyethyl)-4,6-dihydroxypicolinate + 2 H+ + NADH in the cytosol. 5-(2-Formylethyl)-4,6-dihydroxypicolinate: NAD+ Oxidoreductase, encoded by WP_000799956.1 or EC3431_RS00790.
- 2 3-hydroxyanthranilate + 4 O2 => Cinnavalininate + 2 Hydrogen peroxide + 4 H+ + 2 superoxide in the cytosol. Catalase (EC 1.11.1.6), encoded by EC3431_RS18780 or EC3431_RS13770.
- cis,cis-2-amino-3-(3-oxoprop-1-enyl)but-2-enedioate + H+ => 2-aminomuconate 6-semialdehyde(1-) + CO2 in the cytosol. Picolinic Acid Decarboxylase (EC 4.1.1.45), encoded by WP_001265681.1.

Genes: EC3431_RS13705, WP_001005586.1, EC3431_RS18170, EC3431_RS04505, EC3431_RS05090, WP_000438725.1, WP_000531952.1, EC3431_RS02040, WP_000786547.1, WP_000656030.1, 670892.3.398_2_5.peg, 670892.3.399_1.peg, EC3431_RS21045, EC3431_RS21050, WP_000052206.1, EC3431_RS08685, WP_000799956.1, EC3431_RS00790, EC3431_RS18780, EC3431_RS13770, 670892.3.397_9_6.peg, WP_001265681.1, 670892.3.395_10.peg, 670892.3.396_11.peg, EC3431_RS21065, EC3431_RS21060, EC3431_RS08815

Subsystem: Tryptophan metabolism